Path2Models BMID000000142595: Taurine and hypotaurine metabolism
Organism: Streptococcus dysgalactiae subsp. equisimilis (strain ATCC 12394 / D166B)
4 reactions and 4 genes.
The model assigns no subsystems; reactions are grouped by the KEGG pathway of their KEGG reaction, so a group may be only a fragment of its pathway. Arrows are two-way because the pipeline did not curate directions.

reaction | equation | compartment | EC | gene rule | PMID
MNXR4502_i: acetyl-CoA:phosphate acetyltransferase | CoA + acetyl phosphate(2-) ⇌ acetyl-CoA(4-) + phosphate | intracellular | 2.3.1.8 | SDE12394_05020 | -
MNXR390_i: ATP:acetate phosphotransferase | acetyl phosphate(2-) + ADP ⇌ acetate + ATP | intracellular | 2.7.2.1, 2.7.2.15 | SDE12394_00545 | -
MNXR32818_i: L-glutamate:NAD+ oxidoreductase (deaminating) | H2O + NAD(+) + L-glutamate ⇌ H(+) + NADH(2-) + NH4(+) + 2-oxoglutarate | intracellular | 1.4.1.2, 1.4.1.3, 1.4.1.4 | SDE12394_04420 | -
MNXR621_i: L-Alanine:NAD+ oxidoreductase (deaminating) | H2O + L-alanine zwitterion + NAD(+) ⇌ H(+) + NADH(2-) + NH4(+) + pyruvate | intracellular | 1.4.1.1 | SDE12394_09140 | -

Genes: SDE12394_05020, SDE12394_00545, SDE12394_04420, SDE12394_09140